Transport, ABC system in an organism or community that the file does not name
Subsystem of SRR9275340.asm1 (Gibbons-Lab/2021_microbiome_course_data), a genome-scale metabolic model of an organism or community that the file does not name. It holds 6 reactions and 11 genes.
The model file names no subsystems; reactions are grouped by the subsystem or pathway that their identifiers have in BiGG, VMH, KEGG or MetaCyc, so a group may be only a fragment of its pathway.

1. GABA transport via ABC system  periplasm
   4-Aminobutanoate [periplasm] + ATP [cytosol] + H2O [cytosol] -> 4-Aminobutanoate [cytosol] + ADP [cytosol] + H+ [cytosol] + Phosphate [cytosol]
   Genes: k141_141_107

2. L Alaninylglutamate  LalaLglu  transport via ABC system  periplasm
   L-alanine-L-glutamate [periplasm] + ATP [cytosol] + H2O [cytosol] -> L-alanine-L-glutamate [cytosol] + ADP [cytosol] + H+ [cytosol] + Phosphate [cytosol]
   Genes: (k141_141_488 and k141_141_489 and k141_161_131 and k141_161_97) or (k141_141_485 and k141_141_488 and k141_141_489 and k141_161_131 and k141_161_97)

3. Carnosine transport via ABC system  periplasm
   ATP [cytosol] + L-Carnosine [periplasm] + H2O [cytosol] -> ADP [cytosol] + L-Carnosine [cytosol] + H+ [cytosol] + Phosphate [cytosol]
   Genes: (k141_141_488 and k141_141_489 and k141_161_131 and k141_161_97) or (k141_141_485 and k141_141_488 and k141_141_489 and k141_161_131 and k141_161_97)

4. Phenylacetaldehyde transport via ABC system  periplasm
   ATP [cytosol] + H2O [cytosol] + Phenylacetaldehyde [periplasm] -> ADP [cytosol] + H+ [cytosol] + Phenylacetaldehyde [cytosol] + Phosphate [cytosol]
   Genes: k141_116_14

5. Phenyl ethylamine transport via ABC system  periplasm
   ATP [cytosol] + H2O [cytosol] + Phenethylamine [periplasm] -> ADP [cytosol] + H+ [cytosol] + Phenethylamine [cytosol] + Phosphate [cytosol]
   Genes: k141_116_14

6. Urea transport via ABC system (periplasm)
   ATP [cytosol] + H2O [cytosol] + Urea [periplasm] -> ADP [cytosol] + H+ [cytosol] + Phosphate [cytosol] + Urea [cytosol]
   Genes: (k141_141_447 and k141_141_449 and k141_141_450) or (k141_141_446 and k141_141_447 and k141_141_449 and k141_141_450)
   Rhea 32803, 32804; MetaNetX MNXR105155